Pyrimidine metabolism in Gordonia polyisoprenivorans (strain DSM 44266 / VH2)
Subsystem of Path2Models BMID000000140683, a genome-scale metabolic model of Gordonia polyisoprenivorans (strain DSM 44266 / VH2). It holds 65 reactions and 74 genes.
The model assigns no subsystems; reactions are grouped by the KEGG pathway of their KEGG reaction, so a group may be only a fragment of its pathway. Arrows are two-way because the pipeline did not curate directions.

- UDP + ADP <-> ATP + UMP(2-) in the intracellular. ATP:UMP phosphotransferase (EC 2.7.4.14, 2.7.4.22, 2.7.4.25, 2.7.4.4), encoded by pyrH [GPOL_c20100] or cmk [GPOL_c25830] or MetaCyc_GJWY_2007_MONOMER or MetaCyc_GJWY_2578_MONOMER.
- uracil + 5-phosphoribosyl diphosphate <-> diphosphate(3-) + UMP(2-) in the intracellular. UMP:diphosphate phospho-alpha-D-ribosyltransferase (EC 2.4.2.9), encoded by upp [GPOL_174p01170] or upp [GPOL_c16730] or pyrR [GPOL_c22420] or MetaCyc_GJWY_5135_MONOMER or MetaCyc_GJWY_1670_MONOMER or MetaCyc_GJWY_2239_MONOMER.
- orotate + 5-phosphoribosyl diphosphate <-> diphosphate(3-) + orotidine 5'-phosphate(3-) in the intracellular. Orotidine-5'-phosphate:diphosphate phospho-alpha-D-ribosyl-transferase (EC 2.4.2.10), encoded by pyrE [GPOL_c43940] or MetaCyc_GJWY_4385_MONOMER.
- H(+) + orotidine 5'-phosphate(3-) <-> CO(2) + UMP(2-) in the intracellular. orotidine-5'-phosphate carboxy-lyase (UMP-forming) (EC 4.1.1.23), encoded by pyrF [GPOL_c22480] or MetaCyc_GJWY_2245_MONOMER.
- 2 H(+) + H2O + N-carbamoyl-beta-alaninate <-> CO(2) + beta-alanine zwitterion + NH4(+) in the intracellular. N-Carbamoyl-beta-alanine amidohydrolase (EC 3.5.1.6), encoded by MetaCyc_GJWY_880_MONOMER.
- H(+) + H2O + CTP(3-) <-> UTP (3-) + NH4(+) in the intracellular. CTP aminohydrolase (EC 3.5.4.13), encoded by dcd [GPOL_c46370].
- 2 H(+) + CTP(3-) + ADP + phosphate <-> UTP (3-) + NH4(+) + ATP in the intracellular. UTP:ammonia ligase (ADP-forming) (EC 6.3.4.2), encoded by GPOL_RS12985 [GPOL_c25900].
- H(+) + H2O + cytidine <-> NH4(+) + uridine in the intracellular. Cytidine aminohydrolase (EC 3.5.4.5), encoded by GPOL_RS08325 [GPOL_c16670] or MetaCyc_GJWY_2920_MONOMER or MetaCyc_GJWY_1664_MONOMER.
- H(+) + H2O + dCTP(3-) <-> NH4(+) + dUTP(3-) in the intracellular. dCTP aminohydrolase (EC 3.5.4.13, 3.5.4.14), encoded by dcd [GPOL_c46370] or MetaCyc_GJWY_4628_MONOMER.
- H2O + dUTP(3-) <-> H(+) + diphosphate(3-) + dUMP in the intracellular. dUTP nucleotidohydrolase (EC 3.6.1.19, 3.6.1.23), encoded by dut [GPOL_c21470] or GPOL_RS07005 [GPOL_c14040] or rdgB [GPOL_c18670] or MetaCyc_GJWY_2144_MONOMER.
- H(+) + (6R)-5,10-methylenetetrahydrofolate + dUMP + NADPH <-> dTMP + NADP(+) + (6S)-5,6,7,8-tetrahydrofolate in the intracellular. 5,10-methylenetetrahydrofolate,NADPH:dUMP C-methyltransferase (EC 2.1.1.148), encoded by thyX [GPOL_c20830] or MetaCyc_GJWY_2080_MONOMER.
- (6R)-5,10-methylenetetrahydrofolate + dUMP <-> dTMP + dihydrofolate(2-) in the intracellular. 5,10-Methylenetetrahydrofolate:dUMP C-methyltransferase (EC 2.1.1.45), encoded by GPOL_RS10350 [GPOL_c20690] or MetaCyc_GJWY_2066_MONOMER.
- dTDP + ADP <-> dTMP + ATP in the intracellular. ATP:dTMP phosphotransferase (EC 2.7.4.12, 2.7.4.9), encoded by GPOL_RS17535 [GPOL_c34980] or MetaCyc_GJWY_3490_MONOMER.
- H2O + dTMP <-> thymidine + phosphate in the intracellular. Thymidylate 5'-phosphohydrolase (EC 3.1.3.35, 3.1.3.5), encoded by surE [GPOL_c00670].
- thymidine + phosphate <-> thymine + 2-deoxy-alpha-D-ribose 1-phosphate(2-) in the intracellular. thymidine:phosphate deoxy-alpha-D-ribosyltransferase (EC 2.4.2.2, 2.4.2.4), encoded by GPOL_RS08330 [GPOL_c16680] or MetaCyc_GJWY_1665_MONOMER.
- 2'-deoxyuridine + phosphate <-> uracil + 2-deoxy-alpha-D-ribose 1-phosphate(2-) in the intracellular. deoxyuridine:orthophosphate 2-deoxy-D-ribosyltransferase (EC 2.4.2.1, 2.4.2.2, 2.4.2.23, 2.4.2.4), encoded by GPOL_RS08370 [GPOL_c16760] or GPOL_RS08330 [GPOL_c16680].
- H(+) + H2O + cytosine <-> NH4(+) + uracil in the intracellular. Cytosine aminohydrolase (EC 3.5.4.1), encoded by MetaCyc_GJWY_4657_MONOMER.
- H(+) + H2O + 2'-deoxycytidine <-> NH4(+) + 2'-deoxyuridine in the intracellular. Deoxycytidine aminohydrolase (EC 3.5.4.14, 3.5.4.5), encoded by GPOL_RS08325 [GPOL_c16670].
- H(+) + H2O + (Z)-3-aminoacrylate <-> NH4(+) + 3-oxopropanoate in the intracellular. R09983 (EC 3.5.1.-), no gene assigned.
- H(+) + 3-oxopropanoate + NADPH <-> NADP(+) + 3-hydroxypropanoate in the intracellular. 3-hydroxypropionate:NADP+ oxidoreductase (EC 1.1.1.-, 1.1.1.298), encoded by MetaCyc_GJWY_974_MONOMER.
- H(+) + thioredoxin disulfide + NADPH <-> thioredoxin + NADP(+) in the intracellular. NADPH:oxidized-thioredoxin oxidoreductase (EC 1.6.4.5, 1.8.1.9), encoded by GPOL_RS24025 [GPOL_c47880] or trxB [GPOL_c50190] or MetaCyc_GJWY_5009_MONOMER.
- H(+) + uracil + NADPH <-> NADP(+) + 5,6-dihydrouracil in the intracellular. 5,6-Dihydrouracil:NADP+ oxidoreductase (EC 1.3.1.1, 1.3.1.2), no gene assigned.
- H2O + 5,6-dihydrouracil <-> H(+) + N-carbamoyl-beta-alaninate in the intracellular. 5,6-Dihydrouracil amidohydrolase (EC 3.5.2.2), encoded by hydA [GPOL_c08820] or MetaCyc_GJWY_881_MONOMER.
- H(+) + thymine + NADPH <-> NADP(+) + 5,6-dihydrothymine in the intracellular. 5,6-Dihydrothymine:NADP+ oxidoreductase (EC 1.3.1.2), no gene assigned.
- H2O + 5,6-dihydrothymine <-> H(+) + 3-ureido-isobutyrate in the intracellular. 5,6-Dihydrothymine amidohydrolase (EC 3.5.2.2), encoded by hydA [GPOL_c08820] or MetaCyc_GJWY_881_MONOMER.
- thioredoxin + UDP <-> thioredoxin disulfide + H2O + dUDP in the intracellular. 2'-Deoxyuridine 5'-diphosphate:oxidized-thioredoxin 2'-oxidoreductase (EC 1.17.4.1), encoded by GPOL_RS02755 [GPOL_c05540] or nrdF [GPOL_c30840] or nrdE [GPOL_c30860] or MetaCyc_GJWY_3080_MONOMER or MetaCyc_GJWY_3077_MONOMER or MetaCyc_GJWY_3079_MONOMER.
- H(+) + ATP + dUDP <-> dUTP(3-) + ADP in the intracellular. ATP:dUDP phosphotransferase (EC 2.7.4.6), encoded by ndk [GPOL_c19580].
- dUDP + ADP <-> dUMP + ATP in the intracellular. ATP:dUMP phosphotransferase (EC 2.7.4.14, 2.7.4.22, 2.7.4.25, 2.7.4.4, 2.7.4.9, 2.7.4.-), encoded by GPOL_RS17535 [GPOL_c34980].
- H(+) + H2O + dCMP(2-) <-> NH4(+) + dUMP in the intracellular. dCMP aminohydrolase (EC 3.5.4.12, 3.5.4.14), encoded by MetaCyc_GJWY_4745_MONOMER.
- thioredoxin + CDP <-> thioredoxin disulfide + H2O + dCDP in the intracellular. 2'-Deoxycytidine diphosphate:oxidized-thioredoxin 2'-oxidoreductase (EC 1.17.4.1), encoded by GPOL_RS02755 [GPOL_c05540] or nrdF [GPOL_c30840] or nrdE [GPOL_c30860] or MetaCyc_GJWY_3080_MONOMER.
- H(+) + ATP + dCDP <-> dCTP(3-) + ADP in the intracellular. ATP:dCDP phosphotransferase (EC 2.7.4.6), encoded by ndk [GPOL_c19580] or MetaCyc_GJWY_1955_MONOMER.
- diphosphate(3-) + DNA <-> dCTP(3-) + DNA in the intracellular. Deoxycytidine triphosphate:DNA deoxynucleotidyltransferase (DNA-directed) (EC 2.7.7.7), encoded by dnaN [GPOL_c00020] or GPOL_RS01065 [GPOL_c02150] or GPOL_RS03800 [GPOL_c07620] or polA [GPOL_c26480] or dnaE [GPOL_c27520] or GPOL_RS14100 [GPOL_c28090] or holA [GPOL_c29630] or GPOL_RS23640 [GPOL_c47090].
- diphosphate(3-) + DNA <-> dTTP(3-) + DNA in the intracellular. deoxythymidine triphosphate:DNA deoxynucleotidyltransferase (DNA-directed) (EC 2.7.7.7), encoded by dnaN [GPOL_c00020] or GPOL_RS01065 [GPOL_c02150] or GPOL_RS03800 [GPOL_c07620] or polA [GPOL_c26480] or dnaE [GPOL_c27520] or GPOL_RS14100 [GPOL_c28090] or holA [GPOL_c29630] or GPOL_RS23640 [GPOL_c47090].
- H(+) + dTDP + ATP <-> dTTP(3-) + ADP in the intracellular. ATP:dTDP phosphotransferase (EC 2.7.4.6), encoded by ndk [GPOL_c19580] or MetaCyc_GJWY_1955_MONOMER.
- dCDP + ADP <-> dCMP(2-) + ATP in the intracellular. ATP:dCMP phosphotransferase (EC 2.7.4.14, 2.7.4.25, 2.7.4.-), encoded by cmk [GPOL_c25830] or MetaCyc_GJWY_2578_MONOMER.
- H2O + dCMP(2-) <-> 2'-deoxycytidine + phosphate in the intracellular. 2'-Deoxycytidine 5'-monophosphate phosphohydrolase (EC 3.1.3.-, 3.1.3.5), encoded by surE [GPOL_c00670].
- H2O + dCDP <-> H(+) + dCMP(2-) + phosphate in the intracellular. dCDP nucleotidohydrolase (EC 3.6.1.12, 3.6.1.15, 3.6.1.19, 3.6.1.6, 3.6.1.9), encoded by cmk [GPOL_c25830].
- uridine + phosphate <-> uracil + alpha-D-ribose 1-phosphate(2-) in the intracellular. Uridine:phosphate alpha-D-ribosyltransferase (EC 2.4.2.2, 2.4.2.3), no gene assigned.
- H(+) + (Z)-3-ureidoacrylate peracid + flavin mononucleotide <-> uracil + FMNH2 + dioxygen in the intracellular. uracil,FMNH2:oxygen oxidoreductase (uracil hydroxylating, ring-opening) (EC 1.14.99.46), no gene assigned.
- H(+) + dTMP + ADP <-> ATP + thymidine in the intracellular. ATP:thymidine 5'-phosphotransferase (EC 2.7.1.21), no gene assigned.
- diphosphate(3-) + A 3'-phosphopolynucleotide <-> UTP (3-) + A 3'-phosphopolynucleotide in the intracellular. UTP:RNA uridylyltransferase (EC 2.7.7.48, 2.7.7.52, 2.7.7.6), encoded by rpoZ [GPOL_c22530] or GPOL_RS17655 [GPOL_c35220] or GPOL_RS18880 [GPOL_c37670] or rpoB [GPOL_c37680].
- UDP + A 3'-phosphopolynucleotide <-> A 3'-phosphopolynucleotide + phosphate in the intracellular. polyribonucleotide:phosphate uridylyltransferase (EC 2.7.7.8), encoded by GPOL_RS10310 [GPOL_c20610].
- A 3'-phosphopolynucleotide + CTP(3-) <-> diphosphate(3-) + A 3'-phosphopolynucleotide in the intracellular. CTP:RNA cytidylyltransferase (DNA-directed) (EC 2.7.7.48, 2.7.7.6), encoded by rpoZ [GPOL_c22530] or GPOL_RS17655 [GPOL_c35220] or GPOL_RS18880 [GPOL_c37670] or rpoB [GPOL_c37680].
- CDP + A 3'-phosphopolynucleotide <-> A 3'-phosphopolynucleotide + phosphate in the intracellular. polyribonucleotide:phosphate cytidylyltransferase (EC 2.7.7.8), encoded by GPOL_RS10310 [GPOL_c20610].
- H(+) + diphosphate(3-) + UMP(2-) <-> UTP (3-) + H2O in the intracellular. Uridine triphosphate pyrophosphohydrolase (EC 3.1.3.31, 3.1.4.1, 3.6.1.19, 3.6.1.23, 3.6.1.8, 3.6.1.9), encoded by GPOL_RS07005 [GPOL_c14040] or rdgB [GPOL_c18670].
- H(+) + UDP + ATP <-> UTP (3-) + ADP in the intracellular. ATP:UDP phosphotransferase (EC 2.7.4.6), encoded by ndk [GPOL_c19580] or MetaCyc_GJWY_1955_MONOMER.
- 2 H(+) + CTP(3-) + ADP + L-glutamate + phosphate <-> UTP (3-) + H2O + ATP + L-glutamine zwitterion in the intracellular. UTP:L-glutamine amido-ligase (ADP-forming) (EC 6.3.4.2), encoded by GPOL_RS12985 [GPOL_c25900] or MetaCyc_GJWY_2585_MONOMER.
- H2O + 2 ATP + L-glutamine zwitterion + bicarbonate <-> 2 H(+) + carbamoyl phosphate(2-) + 2 ADP + L-glutamate + phosphate in the intracellular. hydrogen-carbonate:L-glutamine amido-ligase (ADP-forming, carbamate-phosphorylating) (EC 6.3.5.5), encoded by carA [GPOL_c22460] or carB [GPOL_c22470] or MetaCyc_GJWY_5151_MONOMER or MetaCyc_GJWY_2243_MONOMER or MetaCyc_GJWY_2244_MONOMER.
- H(+) + N-carbamoyl-L-aspartate(2-) + phosphate <-> carbamoyl phosphate(2-) + L-aspartate(1-) in the intracellular. carbamoyl-phosphate:L-aspartate carbamoyltransferase (EC 2.1.3.2), encoded by GPOL_RS11225 [GPOL_c22430] or MetaCyc_GJWY_2240_MONOMER.
- H(+) + H(+) + UDP + phosphate <-> UTP (3-) + H2O in the intracellular. UTP phosphohydrolase (EC 3.1.3.31, 3.1.3.8, 3.6.1.15, 3.6.1.28, 3.6.1.3, 3.6.1.39, 3.6.1.5, 3.6.1.6, 3.6.1.9, 3.6.3.44, 3.6.4.1, 3.6.4.12, 3.6.4.13, 3.6.4.2, 3.6.4.8, 3.6.4.9), no gene assigned.
- H2O + UMP(2-) <-> uridine + phosphate in the intracellular. Uridine 5'-monophosphate phosphohydrolase (EC 3.1.3.1, 3.1.3.2, 3.1.3.25, 3.1.3.31, 3.1.3.5, 3.1.4.16), encoded by surE [GPOL_c00670].
- H(+) + uridine + GTP <-> H(+) + GDP(2-) + UMP(2-) in the intracellular. GTP:uridine 5'-phosphotransferase (EC 2.7.1.48), no gene assigned.
- H(+) + cytidine + GTP <-> H(+) + GDP(2-) + CMP in the intracellular. GTP:cytidine 5'-phosphotransferase (EC 2.7.1.-, 2.7.1.48), no gene assigned.
- H(+) + ADP + UMP(2-) <-> uridine + ATP in the intracellular. ATP:uridine 5'-phosphotransferase (EC 2.7.1.48), no gene assigned.
- orotate + succinate(2-) <-> (S)-dihydroorotate + fumarate(2-) in the intracellular. (S)-dihydroorotate:fumarate oxidoreductase (EC 1.3.98.1), encoded by GPOL_RS11865 [GPOL_c23720].
- H2O + (S)-dihydroorotate <-> H(+) + N-carbamoyl-L-aspartate(2-) in the intracellular. (S)-dihydroorotate amidohydrolase (EC 3.5.2.3), encoded by GPOL_RS11230 [GPOL_c22440] or MetaCyc_GJWY_2241_MONOMER.
- orotate + a quinol <-> a quinone + (S)-dihydroorotate in the intracellular. (S)-dihydroorotate:quinone oxidoreductase (EC 1.3.5.2), encoded by GPOL_RS11865 [GPOL_c23720].
- H(+) + NADH(2-) + orotate <-> (S)-dihydroorotate + NAD(+) in the intracellular. (S)-dihydroorotate:NAD+ oxidoreductase (EC 1.3.1.14, 1.3.3.2, 1.3.99.11), encoded by GPOL_RS11865 [GPOL_c23720].
- H2O + (Z)-3-ureidoacrylate + NAD(+) <-> NADH(2-) + (Z)-3-ureidoacrylate peracid in the intracellular. R09981, no gene assigned.
- H2O + (Z)-3-ureidoacrylate peracid <-> H(+) + (Z)-3-aminoperacrylic acid + carbamate in the intracellular. (Z)-3-ureidoacrylate-peracid amidohydrolase (EC 3.5.1.-, 3.5.1.110), no gene assigned.
- H2O + CMP <-> cytidine + phosphate in the intracellular. Cytidine-5'-monophosphate phosphohydrolase (EC 3.1.3.1, 3.1.3.2, 3.1.3.5), encoded by surE [GPOL_c00670].
- H(+) + CMP + ADP <-> ATP + cytidine in the intracellular. ATP:cytidine 5'-phosphotransferase (EC 2.7.1.-, 2.7.1.48, 2.7.1.76), no gene assigned.
- H(+) + CDP + ATP <-> CTP(3-) + ADP in the intracellular. ATP:CDP phosphotransferase (EC 2.7.4.3, 2.7.4.6), encoded by ndk [GPOL_c19580] or MetaCyc_GJWY_1955_MONOMER.
- H2O + CTP(3-) <-> H(+) + CDP + phosphate in the intracellular. CTP phosphohydrolase (EC 3.1.3.2, 3.1.3.8, 3.1.4.16, 3.1.4.37, 3.6.1.15, 3.6.1.28, 3.6.1.3, 3.6.1.5, 3.6.1.6, 3.6.1.9, 3.6.3.44, 3.6.4.1, 3.6.4.12, 3.6.4.13, 3.6.4.2, 3.6.4.8, 3.6.4.9), no gene assigned.
- CDP + ADP <-> ATP + CMP in the intracellular. ATP:CMP phosphotransferase (EC 2.7.4.14, 2.7.4.25, 2.7.4.3), encoded by cmk [GPOL_c25830] or MetaCyc_GJWY_2578_MONOMER.